Oxidative phosphorylation - Chryseobacterium sp.
KEGG pathway chra00190
Organism: Chryseobacterium sp. (Prokaryotes > Bacteria > Bacteroidota > Chryseobacterium)
Derived from the reference map by orthology, which does not show that the pathway is active here.
Only part of this genome's gene assignments is listed here.
Class: Metabolism > Energy metabolism

## Reactions
  Succinate + Quinone => Fumarate + Hydroquinone. Quinone + Succinate <=> Hydroquinone + Fumarate (R02164, EC 1.3.5.1). Catalysed by succinate dehydrogenase flavoprotein subunit: F7R58_10780; succinate dehydrogenase iron-sulfur subunit: F7R58_10775; succinate dehydrogenase cytochrome b subunit: F7R58_10785.
  Ubiquinone + NADH + H+ => Ubiquinol + NAD+. Ubiquinone + NADH + H+ + 4 H+ <=> Ubiquinol + NAD+ + 4 H+ (R11945, EC 7.1.1.2). Catalysed by NADH-quinone oxidoreductase subunit A: F7R58_02925; NADH-quinone oxidoreductase subunit B: F7R58_02920; NADH-quinone oxidoreductase subunit C: F7R58_02915; NADH-quinone oxidoreductase subunit D: F7R58_02910; NADH-quinone oxidoreductase subunit E: F7R58_02905; NADH-quinone oxidoreductase subunit F: nuoF (F7R58_02900), F7R58_12220; NADH-quinone oxidoreductase subunit G: F7R58_02895; NADH-quinone oxidoreductase subunit H: nuoH (F7R58_02890); NADH-quinone oxidoreductase subunit I: F7R58_02885; NADH-quinone oxidoreductase subunit J: F7R58_02880; NADH-quinone oxidoreductase subunit K: nuoK (F7R58_02875); NADH-quinone oxidoreductase subunit L: nuoL (F7R58_02870); NADH-quinone oxidoreductase subunit M: F7R58_02865.

## Other genes on the map
  ppk1 (F7R58_05640): polyphosphate kinase 1 [K00937; EC 2.7.4.1]
  F7R58_06670: inorganic pyrophosphatase [K01507; EC 3.6.1.1]
  atpB (F7R58_06230): F-type H+-transporting ATPase subunit a [K02108]
  atpF (F7R58_06220): F-type H+-transporting ATPase subunit b [K02109]
  atpE (F7R58_06225): F-type H+-transporting ATPase subunit c [K02110]
  F7R58_06210: F0F1 ATP synthase subunit alpha [K02111; EC 7.1.2.2, 7.2.2.1]
  F7R58_06005: F0F1 ATP synthase subunit beta [K02112; EC 7.1.2.2, 7.2.2.1]
  atpH (F7R58_06215): F-type H+-transporting ATPase subunit delta [K02113]
  F7R58_06010: F0F1 ATP synthase subunit epsilon [K02114]
  atpG (F7R58_06205): F-type H+-transporting ATPase subunit gamma [K02115]
  F7R58_10380: NAD(P)/FAD-dependent oxidoreductase [K03885; EC 1.6.5.9]
  ccoN (F7R58_00885): cytochrome-c oxidase, cbb3-type subunit I [K15862; EC 7.1.1.9]

## Modules complete in this genome
  F-type ATPase, prokaryotes and chloroplasts (M00157)
